bin_009 (David-Lee86/min-com-choc): L-citrulline degradation
Organism: an organism or community that the file does not name
3 reactions and 3 genes.

- carbamate + 2 H+ => CO2 + ammonium in the cytosol. cyanase, no gene assigned.
- carbamate + ATP <=> carbamoyl phosphate + ADP in the cytosol. ATP:carbamate phosphotransferase, no gene assigned.
- L-ornithine + carbamoyl phosphate <=> H+ + L-citrulline + phosphate in the cytosol. Carbamoyl-phosphate:L-ornithine carbamoyltransferase, encoded by (bin_009_contig15_167381_167710_+) or (bin_009_contig15_166716_167345_+) or (bin_009_contig15_167713_168033_+).

Genes: bin_009_contig15_167381_167710_+, bin_009_contig15_166716_167345_+, bin_009_contig15_167713_168033_+